KBase model GCF_001586165.1: Thiamine metabolism
Organism: Obesumbacterium proteus
7 reactions and 6 genes.
The model file names no subsystems; reactions are grouped by the subsystem or pathway that their identifiers have in BiGG, VMH, KEGG or MetaCyc, so a group may be only a fragment of its pathway.

reaction | equation | compartment | EC | gene rule | PMID
rxn02484_c0: ATP:4-amino-5-hydroxymethyl-2-methylpyrimidine 5-phosphotransferase | ATP + Toxopyrimidine <=> ADP + H+ + 4-Amino-5-phosphomethyl-2-methylpyrimidine | cytosol | 2.7.1.49 | DSM2777_RS19405 | -
rxn03108_c0: ATP:4-amino-2-methyl-5-phosphomethylpyrimidine phosphotransferase | ATP + H+ + 4-Amino-5-phosphomethyl-2-methylpyrimidine <=> ADP + 4-Amino-2-methyl-5-diphosphomethylpyrimidine | cytosol | 2.7.4.7 | DSM2777_RS19405 | -
rxn02305_c0: 2-methyl-4-amino-5-hydroxymethylpyrimidine-diphosphate:4-methyl-5-(2-phosphoethyl)-thiazole 2-methyl-4-aminopyridine-5-methenyltransferase | 4-Methyl-5--2-phosphoethyl-thiazole + 4-Amino-2-methyl-5-diphosphomethylpyrimidine <=> PPi + Thiamine phosphate | cytosol | 2.5.1.3 | DSM2777_RS01715 | -
rxn00438_c0: ATP:thiamin-phosphate phosphotransferase | ATP + H+ + Thiamine phosphate <=> ADP + TPP | cytosol | 2.7.4.16 | DSM2777_RS19840 | -
rxn01538_c0: ATP:thiamine phosphotransferase | ATP + Thiamin <=> ADP + H+ + Thiamine phosphate | cytosol | 2.7.1.89 | DSM2777_RS17300 | -
rxn03909_c0: 1-Deoxy-D-xylulose-5-phosphate pyruvate-lyase (carboxylating) | Pyruvate + H+ + Glyceraldehyde3-phosphate => CO2 + 1-deoxy-D-xylulose5-phosphate | cytosol | 2.2.1.7 | DSM2777_RS19710 | -
rxn03075_c0: ATP:4-methyl-5-(2-hydroxyethyl)-thiazole 2-phosphotransferase | ATP + 4-Methyl-5--2-hydroxyethyl-thiazole <=> ADP + H+ + 4-Methyl-5--2-phosphoethyl-thiazole | cytosol | 2.7.1.50 | DSM2777_RS19410 | -

Genes: DSM2777_RS01715, DSM2777_RS19405, DSM2777_RS19710, DSM2777_RS19410, DSM2777_RS19840, DSM2777_RS17300